One subsystem of Path2Models BMID000000140289, a genome-scale metabolic model of Azoarcus sp. (strain BH72): 21 reactions and 27 genes.
The model assigns no subsystems; reactions are grouped by the KEGG pathway of their KEGG reaction, so a group may be only a fragment of its pathway. Arrows are two-way because the pipeline did not curate directions.

- beta-D-fructofuranose 6-phosphate(2-) ⇌ alpha-D-glucose 6-phosphate(2-) in the intracellular. alpha-D-Glucose 6-phosphate ketol-isomerase (EC 5.3.1.9), encoded by azo1519 or MetaCyc_GCO7_1765_MONOMER.
- alpha-D-glucose 6-phosphate(2-) ⇌ alpha-D-glucose 1-phosphate(2-) in the intracellular. alpha-D-Glucose 1-phosphate 1,6-phosphomutase (EC 5.4.2.10, 5.4.2.2, 5.4.2.5, 5.4.2.6, 5.4.2.8), encoded by azo2778 or MetaCyc_GCO7_3023_MONOMER.
- H(+) + diphosphate(3-) + UDP-D-glucose(2-) ⇌ H(+) + UTP (3-) + alpha-D-glucose 1-phosphate(2-) in the intracellular. UTP:alpha-D-glucose-1-phosphate uridylyltransferase (EC 2.7.7.9), encoded by azo2000 or MetaCyc_GCO7_2246_MONOMER.
- H(+) + ATP + alpha-D-glucose 1-phosphate(2-) ⇌ diphosphate(3-) + ADP-D-glucose in the intracellular. ATP:alpha-D-glucose-1-phosphate adenylyltransferase (EC 2.7.7.27), encoded by azo1797 or MetaCyc_GCO7_2043_MONOMER.
- linear maltodextrin + ADP ⇌ ADP-D-glucose + linear maltodextrin in the intracellular. ADP-glucose:1,4-alpha-D-glucan 4-alpha-D-glucosyltransferase (EC 2.4.1.21), encoded by azo1801.
- linear maltodextrin ⇌ starch in the intracellular. 1,4-alpha-D-Glucan:1,4-alpha-D-glucan 6-alpha-D-(1,4-alpha-D-glucano)-transferase (EC 2.4.1.18), encoded by azo1725 or azo1796.
- starch ⇌ starch + H2O in the intracellular. 1,4-alpha-D-Glucan glucanohydrolase (EC 3.2.1.1), encoded by azo1727.
- alpha,alpha-trehalose ⇌ starch in the intracellular. R09995, encoded by azo1794 or azo1798 or azo1799.
- maltose ⇌ D-glucopyranose + linear maltodextrin in the intracellular. 1,4-alpha-D-Glucan:1,4-alpha-D-glucan 4-alpha-D-glycosyltransferase (EC 2.4.1.25), encoded by azo1799 or azo2310.
- linear maltodextrin + phosphate ⇌ alpha-maltose 1-phosphate + linear maltodextrin in the intracellular. alpha-maltose 1-phosphate:(1->4)-alpha-D-glucan 4-alpha-D-maltosyltransferase (EC 2.4.99.16), encoded by azo1726.
- H(+) + alpha-D-glucose 6-phosphate(2-) + ADP ⇌ ATP + alpha-D-glucose in the intracellular. ATP:alpha-D-glucose 6-phosphotransferase (EC 2.7.1.1, 2.7.1.2), encoded by azo1800 or azo2313.
- sucrose + H2O ⇌ beta-D-fructofuranose + alpha-D-glucose in the intracellular. sucrose alpha-glucohydrolase (EC 3.2.1.20, 3.2.1.21, 3.2.1.22, 3.2.1.26, 3.2.1.48), encoded by azo2310.
- maltose + H2O ⇌ 2 alpha-D-glucose in the intracellular. maltose glucohydrolase (EC 3.2.1.20), encoded by azo2310 or azo1799.
- H2O + 1,3-beta-D-Glucan ⇌ 1,3-beta-D-Glucan + alpha-D-glucose in the intracellular. 1,4-alpha-D-Glucan glucohydrolase (EC 3.2.1.58), encoded by azo1284 or azo2311.
- H2O + alpha-D-glucose 6-phosphate(2-) ⇌ phosphate + alpha-D-glucose in the intracellular. alpha-D-Glucose 6-phosphate phosphohydrolase (EC 3.1.3.9), encoded by azo1800 or azo2313.
- H2O + UDP-D-glucose(2-) + 2 NAD(+) ⇌ 3 H(+) + 2 NADH(2-) + UDP-alpha-D-glucuronate(3-) in the intracellular. UDP-glucose:NAD+ 6-oxidoreductase (EC 1.1.1.22), encoded by azo1076 or azo2232 or MetaCyc_GCO7_1322_MONOMER or MetaCyc_GCO7_2478_MONOMER.
- UDP-alpha-D-galacturonate ⇌ UDP-alpha-D-glucuronate(3-) in the intracellular. UDP-glucuronate 4-epimerase (EC 5.1.3.6), encoded by azo0852.
- H(+) + UDP-alpha-D-glucuronate(3-) ⇌ CO(2) + UDP-alpha-D-xylose in the intracellular. UDP-D-glucuronate carboxy-lyase (UDP-D-xylose-forming) (EC 4.1.1.35), no gene assigned.
- alpha,alpha-trehalose ⇌ maltose in the intracellular. Maltose alpha-D-glucosylmutase (EC 5.4.99.16, 5.4.99.6), encoded by azo1727.
- beta-D-glucose 1-phosphate(2-) ⇌ beta-D-glucose 6-phosphate(2-) in the intracellular. beta-D-Glucose 1-phosphate 1,6-phosphomutase (EC 5.4.2.6), no gene assigned.
- H2O + Cellulose ⇌ cellobiose + Cellulose in the intracellular. 1,4-(1,3;1,4)-beta-D-Glucan 4-glucanohydrolase (EC 3.2.1.4, 3.2.1.91), encoded by azo2236.

Subsystem: Starch and sucrose metabolism